329854.0 (lanl/friendlyNets): Folate biosynthesis
Organism: Bacteroides intestinalis
14 reactions and 13 genes.
The model file names no subsystems; reactions are grouped by the subsystem or pathway that their identifiers have in BiGG, VMH, KEGG or MetaCyc, so a group may be only a fragment of its pathway.

reaction | equation | compartment | EC | gene rule | PMID
rxn01257_c0: chorismate:L-glutamine aminotransferase | L-Glutamine + Chorismate ⇌ L-Glutamate + ADC | cytosol | 2.6.1.85 | UCB38739.1 or UCB38629.1 | -
rxn01603_c0: 7,8-dihydropteroate:L-glutamate ligase (ADP-forming) | ATP + L-Glutamate + Dihydropteroate → ADP + Phosphate + H+ + Dihydrofolate | cytosol | 6.3.2.12, 6.3.2.17 | UCB38451.1 and UCB38451.1 | -
rxn00689_c0: Tetrahydrofolate:L-glutamate gamma-ligase (ADP-forming) | ATP + L-Glutamate + Tetrahydrofolate → THF-L-glutamate + ADP + Phosphate + H+ | cytosol | 6.3.2.17 | UCB38451.1 | -
rxn03841_c0: 4-amino-4-deoxychorismate pyruvate-lyase | ADC → Pyruvate + H+ + ABEE | cytosol | 4.1.3.38 | UCB38740.1 | -
rxn02201_c0: 2-amino-4-hydroxy-6-hydroxymethyl-7,8-dihydropteridine-diphosphate:4-aminobenzoate 2-amino-4-hydroxydihydropteridine-6-methenyltransferase | ABEE + 2-Amino-4-hydroxy-6-hydroxymethyl-7-8-dihydropteridinediphosphate → PPi + H+ + Dihydropteroate | cytosol | 2.5.1.15 | UCB40372.1 or UCB40841.1 or UCB38884.1 | -
rxn02200_c0: 2-amino-4-hydroxy-6-hydroxymethyl-7,8-dihydropteridine:4-aminobenzoate 2-amino-4-hydroxydihydropteridine-6-methenyltransferase | ABEE + 6-hydroxymethyl dihydropterin ⇌ H2O + Dihydropteroate | cytosol | 2.5.1.15 | UCB40372.1 or UCB40841.1 or UCB38884.1 | -
rxn00302_c0: GTP 8,9-hydrolase | H2O + GTP → Formamidopyrimidine nucleoside triphosphate | cytosol | 3.5.4.16 | UCB40047.1 | -
rxn03419_c0: formamidopyrimidine nucleoside triphosphate amidohydrolase | Formamidopyrimidine nucleoside triphosphate + H2O ⇌ 2,5-Diaminopyrimidine nucleoside triphosphate + Formate + H+ | cytosol | 3.5.4.16 | UCB40047.1 | -
rxn03421_c0: 2,5-Diaminopyrimidine nucleoside triphosphate mutase | 2,5-Diaminopyrimidine nucleoside triphosphate ⇌ 2,5-Diamino-6-(5'-triphosphoryl-3',4'-trihydroxy-2'-oxopentyl)- amino-4-oxopyrimidine | cytosol | 3.5.4.16 | UCB40047.1 | -
rxn03174_c0: 2-Amino-4-hydroxy-6-(erythro-1,2,3-trihydroxypropyl) dihydropteridine triphosphate hydrolase | 2,5-Diamino-6-(5'-triphosphoryl-3',4'-trihydroxy-2'-oxopentyl)- amino-4-oxopyrimidine → 7,8-Dihydroneopterin 3'-triphosphate + H2O | cytosol | 3.5.4.16 | UCB40047.1 or UCB38727.1 | -
rxn03167_c0: 2-Amino-4-hydroxy-6-(erythro-1,2,3-trihydroxypropyl) dihydropteridine triphosphate phosphohydrolase (alkaline optimum) | 3 H2O + 7,8-Dihydroneopterin 3'-triphosphate → 3 Phosphate + 3 H+ + Dihydroneopterin | cytosol | 3.1.3.1 | UCB37928.1 or UCB40360.1 | -
rxn02504_c0: 2-amino-4-hydroxy-6-(D-erythro-1,2,3-trihydroxypropyl)-7,8-dihydropteridine glycolaldehyde-lyase | Dihydroneopterin ⇌ Glycolaldehyde + 6-hydroxymethyl dihydropterin | cytosol | 4.1.2.25 | UCB39912.1 | -
rxn02503_c0: ATP:2-amino-4-hydroxy-6-hydroxymethyl-7,8-dihydropteridine 6'-pyrophosphotransferase | ATP + 6-hydroxymethyl dihydropterin → AMP + H+ + 2-Amino-4-hydroxy-6-hydroxymethyl-7-8-dihydropteridinediphosphate | cytosol | 2.7.6.3 | UCB40841.1 or UCB38884.1 | -
rxn07436_c0: 7-aminomethyl-7-carbaguanine:NADP+ oxidoreductase | Base Q + 2 NADP ⇌ 7-Cyano-7-deazaguanine + 2 NADPH + 3 H+ | cytosol | 1.7.1.13 | UCB38288.1 | -